One subsystem of Path2Models BMID000000141065, a genome-scale metabolic model of Enterobacter cloacae EcWSU1: 17 reactions and 28 genes.
The model assigns no subsystems; reactions are grouped by the KEGG pathway of their KEGG reaction, so a group may be only a fragment of its pathway. Arrows are two-way because the pipeline did not curate directions.

- acetate + L-cysteine zwitterion <-> O-acetyl-L-serine zwitterion + hydrogen sulfide in the intracellular. O3-acetyl-L-serine:hydrogen-sulfide 2-amino-2-carboxyethyltransferase (EC 2.5.1.47, 2.5.1.49, 2.5.1.65, 4.2.99.8), encoded by EcWSU1_00971 or EcWSU1_03249 or EcWSU1_03254 or MetaCyc_GHCE_1000_MONOMER or MetaCyc_GHCE_3315_MONOMER or MetaCyc_GHCE_3320_MONOMER.
- CoA + O-acetyl-L-serine zwitterion <-> acetyl-CoA(4-) + L-serine in the intracellular. acetyl-CoA:L-serine O-acetyltransferase (EC 2.3.1.30), encoded by EcWSU1_00132 or MetaCyc_GHCE_133_MONOMER.
- O-succinyl-L-homoserinate(1-) + hydrogen sulfide <-> homocysteine zwitterion + succinate(2-) in the intracellular. O4-succinyl-L-homoserine:hydrogen sulfide S-(3-amino-3-carboxypropyl)transferase (EC 2.5.1.-, 2.5.1.48, 4.2.99.9), encoded by EcWSU1_04423.
- CO(2) + ammonioacetaldehyde + succinate(2-) + HSO(3)(-) <-> 2-oxoglutarate + taurine + dioxygen in the intracellular. Taurine, 2-oxoglutarate:O2 oxidoreductase (sulfite-forming) (EC 1.14.11.17), encoded by EcWSU1_00885 or MetaCyc_GHCE_915_MONOMER.
- H2O + formaldehyde + NAD(+) + HSO(3)(-) <-> H(+) + NADH(2-) + methanesulfonate + dioxygen in the intracellular. methanesulfonate,NADH:oxygen oxidoreductase (EC 1.14.13.111), encoded by MetaCyc_GHCE_1567_MONOMER.
- 2 H(+) + H2O + aldehyde + flavin mononucleotide + HSO(3)(-) <-> FMNH2 + dioxygen + an alkanesulfonate in the intracellular. alkanesulfonate, reduced-FMN:oxygen oxidoreductase (EC 1.14.14.5), encoded by MetaCyc_GHCE_1567_MONOMER.
- 3 H2O + 3 NADP(+) + hydrogen sulfide <-> 3 H(+) + 3 NADPH + HSO(3)(-) in the intracellular. hydrogen-sulfide:NADP+ oxidoreductase (EC 1.8.1.2, 1.8.2.2), encoded by EcWSU1_03578 or EcWSU1_03579 or MetaCyc_GHCE_3653_MONOMER or MetaCyc_GHCE_3654_MONOMER.
- H(+) + thioredoxin disulfide + adenosine 3',5'-bisphosphate + HSO(3)(-) <-> thioredoxin + 3'-phosphoadenosine-5'-phosphosulfate in the intracellular. adenosine 3',5'-bisphosphate,sulfite:oxidized-thioredoxin oxidoreductase (3'-phosphoadenosine-5'-phosphosulfate -forming) (EC 1.8.4.8), encoded by EcWSU1_03577 or MetaCyc_GHCE_3652_MONOMER.
- H(+) + 3'-phosphoadenosine-5'-phosphosulfate + ADP <-> adenosine 5'-phosphosulfate + ATP in the intracellular. ATP:adenylylsulfate 3'-phosphotransferase (EC 2.7.1.25), encoded by EcWSU1_03572 or EcWSU1_00409 or MetaCyc_GHCE_3647_MONOMER.
- H(+) + ATP + sulfate <-> diphosphate(3-) + adenosine 5'-phosphosulfate in the intracellular. ATP:sulfate adenylyltransferase (EC 2.7.7.4), encoded by EcWSU1_03573 or EcWSU1_03574 or MetaCyc_GHCE_3648_MONOMER or MetaCyc_GHCE_3649_MONOMER.
- H2O + 3'-phosphoadenosine-5'-phosphosulfate <-> adenosine 5'-phosphosulfate + phosphate in the intracellular. 3'-Phospho-5'-adenylyl sulfate 3'-phosphohydrolase (EC 3.1.3.7), encoded by EcWSU1_00409 or EcWSU1_03572.
- H(+) + sulfate + ADP <-> adenosine 5'-phosphosulfate + phosphate in the intracellular. ADP:sulfate adenylyltransferase (EC 2.7.7.5), encoded by EcWSU1_03573 or EcWSU1_03574.
- H2O + adenosine 5'-phosphosulfate <-> 2 H(+) + AMP + sulfate in the intracellular. Adenylylsulfate sulfohydrolase (EC 3.6.2.1), encoded by EcWSU1_03573 or EcWSU1_03574.
- 8 H(+) + 3 reduced ferredoxin + HSO(3)(-) <-> 3 oxidized ferredoxin + 3 H2O + hydrogen sulfide in the intracellular. Hydrogen-sulfide:ferredoxin oxidoreductase (EC 1.8.7.1), encoded by EcWSU1_03578 or EcWSU1_03579.
- 3 H2O + hydrogen sulfide + an oxidized electron acceptor <-> 6 H(+) + AH2 + HSO(3)(-) in the intracellular. hydrogen-sulfide:acceptor oxidoreductase (EC 1.8.99.1), encoded by EcWSU1_03578 or EcWSU1_03579.
- H(+) + hydrogen cyanide + trioxidosulfanidosulfate(1-) <-> H(+) + isothiocyanic acid + HSO(3)(-) in the intracellular. thiosulfate:cyanide sulfurtranserase (EC 2.8.1.1), encoded by MetaCyc_GHCE_1819_MONOMER or MetaCyc_GHCE_4296_MONOMER.
- CoA + O-succinyl-L-homoserinate(1-) <-> L-homoserine zwitterion + succinyl-CoA(5-) in the intracellular. Succinyl-CoA:L-homoserine O-succinyltransferase (EC 2.3.1.46), encoded by EcWSU1_00232.

Genes: EcWSU1_03573, EcWSU1_03574, MetaCyc_GHCE_3648_MONOMER, MetaCyc_GHCE_3649_MONOMER, EcWSU1_03572, EcWSU1_00409, MetaCyc_GHCE_3647_MONOMER, EcWSU1_04423, EcWSU1_00971, EcWSU1_03249, EcWSU1_03254, MetaCyc_GHCE_1000_MONOMER, MetaCyc_GHCE_3315_MONOMER, MetaCyc_GHCE_3320_MONOMER, EcWSU1_00132, MetaCyc_GHCE_133_MONOMER, EcWSU1_00232, EcWSU1_00885, MetaCyc_GHCE_915_MONOMER, EcWSU1_03577, MetaCyc_GHCE_3652_MONOMER, EcWSU1_03578, EcWSU1_03579, MetaCyc_GHCE_3653_MONOMER, MetaCyc_GHCE_3654_MONOMER, MetaCyc_GHCE_1819_MONOMER, MetaCyc_GHCE_4296_MONOMER, MetaCyc_GHCE_1567_MONOMER

Subsystem: Sulfur metabolism